# Nicotinate and nicotinamide metabolism - Geobacillus sp. Y4.1MC1
KEGG pathway gmc00760
Organism: Geobacillus sp. Y4.1MC1 (Prokaryotes > Bacteria > Bacilli > Geobacillus)
Derived from the reference map by orthology, which does not show that the pathway is active here.
Only part of this genome's gene assignments is listed here.
Class: Metabolism > Metabolism of cofactors and vitamins

NAD biosynthesis, aspartate => quinolinate => NAD (module M00115, complete in this genome)
1. L-Aspartate => Iminoaspartate. L-Aspartate + Oxygen <=> Iminoaspartate + Hydrogen peroxide (R00481, EC 1.4.3.16). Catalysed by L-aspartate oxidase: GY4MC1_0969.
2. Iminoaspartate => Quinolinate. Quinolinate + 2 H2O + Orthophosphate <=> Iminoaspartate + Glycerone phosphate (R04292, EC 2.5.1.72). Catalysed by quinolinate synthase: GY4MC1_0971.
3. Quinolinate => Nicotinate D-ribonucleotide. Nicotinate D-ribonucleotide + Diphosphate + CO2 <=> Quinolinate + 5-Phospho-alpha-D-ribose 1-diphosphate (R03348, EC 2.4.2.19). Catalysed by nicotinate-nucleotide pyrophosphorylase (carboxylating): GY4MC1_0970.
4. Nicotinate D-ribonucleotide <=> Deamino-NAD+. ATP + Nicotinate D-ribonucleotide <=> Diphosphate + Deamino-NAD+ (R03005, EC 2.7.7.18). Catalysed by nicotinate-nucleotide adenylyltransferase: GY4MC1_1043.
5. Deamino-NAD+ => NAD+. ATP + Deamino-NAD+ + Ammonia <=> AMP + Diphosphate + NAD+ (R00189, EC 6.3.1.5). Catalysed by NAD+ synthase: GY4MC1_0974.

Further reactions
* Succinate semialdehyde => Succinate. Succinate semialdehyde + NAD+ + H2O <=> Succinate + NADH + H+ (R00713, EC 1.2.1.16). Catalysed by succinate-semialdehyde dehydrogenase / glutarate-semialdehyde dehydrogenase: GY4MC1_3405.
* Succinate semialdehyde => Succinate. Succinate semialdehyde + NADP+ + H2O <=> Succinate + NADPH + H+ (R00714, EC 1.2.1.16, 1.2.1.79). Catalysed by succinate-semialdehyde dehydrogenase / glutarate-semialdehyde dehydrogenase: GY4MC1_3405.
* Nicotinate D-ribonucleotide <=> Nicotinate. Nicotinate D-ribonucleotide + Diphosphate + ADP + Orthophosphate <=> Nicotinate + 5-Phospho-alpha-D-ribose 1-diphosphate + ATP + H2O + H+ (R01724, EC 6.3.4.21). Catalysed by nicotinate phosphoribosyltransferase: GY4MC1_2105.
* Nicotinate D-ribonucleotide => Nicotinate D-ribonucleoside. Nicotinate D-ribonucleotide + H2O <=> Nicotinate D-ribonucleoside + Orthophosphate (R03346, EC 3.1.3.5). Catalysed by 5'-nucleotidase: GY4MC1_0513, GY4MC1_2028.
* Nicotinate D-ribonucleoside <=> Nicotinate. Nicotinate D-ribonucleoside + Orthophosphate <=> Nicotinate + alpha-D-Ribose 1-phosphate + H+ (R02295, EC 2.4.2.1). Catalysed by purine-nucleoside phosphorylase: GY4MC1_1244; purine-nucleoside phosphorylase: GY4MC1_1676.
* Nicotinamide D-ribonucleotide <=> NAD+. ATP + Nicotinamide D-ribonucleotide <=> Diphosphate + NAD+ (R00137, EC 2.7.7.18). Catalysed by nicotinate-nucleotide adenylyltransferase: GY4MC1_1043.
* NAD+ => NADP+. ATP + NAD+ <=> ADP + NADP+ (R00104, EC 2.7.1.23). Catalysed by NAD+ kinase: GY4MC1_0799, GY4MC1_3019.
* NAD+ => Nicotinamide. NAD+ + Histone N6-acetyl-L-lysine + H2O <=> Nicotinamide + Histone-L-lysine + O-Acetyl-ADP-ribose + H+ (R10633, EC 2.3.1.286). Catalysed by NAD-dependent protein deacetylase/lipoamidase: GY4MC1_1789, GY4MC1_2390.
* NAD+ => Nicotinamide. NAD+ + Protein N6-acetyl-L-lysine + H2O <=> Nicotinamide + Protein lysine + O-Acetyl-ADP-ribose + H+ (R10634, EC 2.3.1.286). Catalysed by NAD-dependent protein deacetylase/lipoamidase: GY4MC1_1789, GY4MC1_2390.
* Nicotinamide D-ribonucleotide => Nicotinamide-beta-riboside. Nicotinamide D-ribonucleotide + H2O <=> Nicotinamide-beta-riboside + Orthophosphate (R02323, EC 3.1.3.5). Catalysed by 5'-nucleotidase: GY4MC1_0513, GY4MC1_2028.
* Nicotinamide-beta-riboside <=> Nicotinamide. Nicotinamide-beta-riboside + Orthophosphate <=> Nicotinamide + alpha-D-Ribose 1-phosphate (R02294, EC 2.4.2.1). Catalysed by purine-nucleoside phosphorylase: GY4MC1_1244; purine-nucleoside phosphorylase: GY4MC1_1676.

Modules complete in this genome
* NAD biosynthesis, aspartate => quinolinate => NAD (M00115)
